RNA polymerase - Treponema pallidum subsp. pallidum DAL-1
KEGG pathway tpu03020
Organism: Treponema pallidum subsp. pallidum DAL-1 (Prokaryotes > Bacteria > Spirochaetota > Treponema)
Genes are placed on KEGG's reference pathway by orthology. The organism may not use every step.
Class: Genetic Information Processing > Transcription

[Genes]
rpoB (TPADAL_0241): DNA-directed RNA polymerase subunit beta [K03043; EC 2.7.7.6]
rpoC (TPADAL_0242): DNA-directed RNA polymerase subunit beta prime [K03046; EC 2.7.7.6]
rpoA (TPADAL_0212): DNA-directed RNA polymerase subunit alpha [K03040; EC 2.7.7.6]
rpoZ (TPADAL_0701): putative DNA-directed RNA polymerase subunit omega [K03060; EC 2.7.7.6]
